One subsystem of Model Exported from COBRA Toolbox (emilpaulitz/PCM), a genome-scale metabolic model of an organism or community that the file does not name: 796 reactions and 101 genes (part 8 of 10).

621. photosystem II, EC 1.10.3.9
   2 H2O, water [chloroplast] + 4 H+, proton [chloroplast] + 4 Photon [chloroplast] + 2 Plastoquinone-9 [chloroplast] -> O2, oxygen [chloroplast] + 4 H+, proton [thylakoidLumen] + 2 Plastoquinol-9 [chloroplast]
   Genes: ATws_4_CG10240 and ATws_4_CG10820 and ATws_4_CG10830 and ATws_4_CG11260 and AtCg00070 and AtCg00080 and AtCg00220 and AtCg00270 and AtCg00300 and AtCg00550 and AtCg00560 and AtCg00570 and AtCg00580 and AtCg00690 and AtCg00700 and ATws_4_1G15590 and ATws_4_1G43070 and ATws_4_1G60760 and ATws_4_1G71530 and ATws_4_2G14110 and ATws_4_2G29430 and ATws_4_3G30190 and ATws_4_3G46140 and ATws_4_4G15270

622. photosystem II, EC 1.10.3.9
   2 H2O, water [chloroplast] + 4 H+, proton [chloroplast] + 4 Photon [chloroplast] + 2 Plastoquinone-9 [chloroplast] -> O2, oxygen [chloroplast] + 4 H+, proton [thylakoidLumen] + 2 Plastoquinol-9 [chloroplast]
   Genes: ATws_4_CG10400 and ATws_4_CG10710 and ATws_4_CG10720 and ATws_4_CG11260 and AtCg00070 and AtCg00080 and AtCg00220 and AtCg00270 and AtCg00300 and AtCg00550 and AtCg00560 and AtCg00570 and AtCg00580 and AtCg00690 and AtCg00700 and ATws_4_1G15590 and ATws_4_1G43070 and ATws_4_1G60760 and ATws_4_1G71530 and ATws_4_2G14110 and ATws_4_2G29430 and ATws_4_3G30190 and ATws_4_3G46140 and ATws_4_4G15270

623. photosystem II, EC 1.10.3.9
   2 H2O, water [chloroplast] + 4 H+, proton [chloroplast] + 4 Photon [chloroplast] + 2 Plastoquinone-9 [chloroplast] -> O2, oxygen [chloroplast] + 4 H+, proton [thylakoidLumen] + 2 Plastoquinol-9 [chloroplast]
   Genes: ATws_4_CG10290 and ATws_4_CG10720 and ATws_4_CG10820 and ATws_4_CG11260 and AtCg00070 and AtCg00080 and AtCg00220 and AtCg00270 and AtCg00300 and AtCg00550 and AtCg00560 and AtCg00570 and AtCg00580 and AtCg00690 and AtCg00700 and ATws_4_1G15590 and ATws_4_1G43070 and ATws_4_1G60760 and ATws_4_1G71530 and ATws_4_2G14110 and ATws_4_2G29430 and ATws_4_3G30190 and ATws_4_3G46140 and ATws_4_4G15270

624. photosystem II, EC 1.10.3.9
   2 H2O, water [chloroplast] + 4 H+, proton [chloroplast] + 4 Photon [chloroplast] + 2 Plastoquinone-9 [chloroplast] -> O2, oxygen [chloroplast] + 4 H+, proton [thylakoidLumen] + 2 Plastoquinol-9 [chloroplast]
   Genes: ATws_4_CG10290 and ATws_4_CG10710 and ATws_4_CG10830 and ATws_4_CG11260 and AtCg00070 and AtCg00080 and AtCg00220 and AtCg00270 and AtCg00300 and AtCg00550 and AtCg00560 and AtCg00570 and AtCg00580 and AtCg00690 and AtCg00700 and ATws_4_1G15590 and ATws_4_1G43070 and ATws_4_1G60760 and ATws_4_1G71530 and ATws_4_2G14110 and ATws_4_2G29430 and ATws_4_3G30190 and ATws_4_3G46140 and ATws_4_4G15270

625. photosystem II, EC 1.10.3.9
   2 H2O, water [chloroplast] + 4 H+, proton [chloroplast] + 4 Photon [chloroplast] + 2 Plastoquinone-9 [chloroplast] -> O2, oxygen [chloroplast] + 4 H+, proton [thylakoidLumen] + 2 Plastoquinol-9 [chloroplast]
   Genes: ATws_4_CG10400 and ATws_4_CG10590 and ATws_4_CG10830 and ATws_4_CG11260 and AtCg00070 and AtCg00080 and AtCg00220 and AtCg00270 and AtCg00300 and AtCg00550 and AtCg00560 and AtCg00570 and AtCg00580 and AtCg00690 and AtCg00700 and ATws_4_1G15590 and ATws_4_1G43070 and ATws_4_1G60760 and ATws_4_1G71530 and ATws_4_2G14110 and ATws_4_2G29430 and ATws_4_3G30190 and ATws_4_3G46140 and ATws_4_4G15270

626. photosystem II, EC 1.10.3.9
   2 H2O, water [chloroplast] + 4 H+, proton [chloroplast] + 4 Photon [chloroplast] + 2 Plastoquinone-9 [chloroplast] -> O2, oxygen [chloroplast] + 4 H+, proton [thylakoidLumen] + 2 Plastoquinol-9 [chloroplast]
   Genes: ATws_4_CG10240 and ATws_4_CG10720 and ATws_4_CG10820 and ATws_4_CG11260 and AtCg00070 and AtCg00080 and AtCg00220 and AtCg00270 and AtCg00300 and AtCg00550 and AtCg00560 and AtCg00570 and AtCg00580 and AtCg00690 and AtCg00700 and ATws_4_1G15590 and ATws_4_1G43070 and ATws_4_1G60760 and ATws_4_1G71530 and ATws_4_2G14110 and ATws_4_2G29430 and ATws_4_3G30190 and ATws_4_3G46140 and ATws_4_4G15270

627. photosystem II, EC 1.10.3.9
   2 H2O, water [chloroplast] + 4 H+, proton [chloroplast] + 4 Photon [chloroplast] + 2 Plastoquinone-9 [chloroplast] -> O2, oxygen [chloroplast] + 4 H+, proton [thylakoidLumen] + 2 Plastoquinol-9 [chloroplast]
   Genes: ATws_4_CG10240 and ATws_4_CG10710 and ATws_4_CG10830 and ATws_4_CG11260 and AtCg00070 and AtCg00080 and AtCg00220 and AtCg00270 and AtCg00300 and AtCg00550 and AtCg00560 and AtCg00570 and AtCg00580 and AtCg00690 and AtCg00700 and ATws_4_1G15590 and ATws_4_1G43070 and ATws_4_1G60760 and ATws_4_1G71530 and ATws_4_2G14110 and ATws_4_2G29430 and ATws_4_3G30190 and ATws_4_3G46140 and ATws_4_4G15270

628. photosystem II, EC 1.10.3.9
   2 H2O, water [chloroplast] + 4 H+, proton [chloroplast] + 4 Photon [chloroplast] + 2 Plastoquinone-9 [chloroplast] -> O2, oxygen [chloroplast] + 4 H+, proton [thylakoidLumen] + 2 Plastoquinol-9 [chloroplast]
   Genes: ATws_4_CG10290 and ATws_4_CG10710 and ATws_4_CG10720 and ATws_4_CG11260 and AtCg00070 and AtCg00080 and AtCg00220 and AtCg00270 and AtCg00300 and AtCg00550 and AtCg00560 and AtCg00570 and AtCg00580 and AtCg00690 and AtCg00700 and ATws_4_1G15590 and ATws_4_1G43070 and ATws_4_1G60760 and ATws_4_1G71530 and ATws_4_2G14110 and ATws_4_2G29430 and ATws_4_3G30190 and ATws_4_3G46140 and ATws_4_4G15270

629. photosystem II, EC 1.10.3.9
   2 H2O, water [chloroplast] + 4 H+, proton [chloroplast] + 4 Photon [chloroplast] + 2 Plastoquinone-9 [chloroplast] -> O2, oxygen [chloroplast] + 4 H+, proton [thylakoidLumen] + 2 Plastoquinol-9 [chloroplast]
   Genes: ATws_4_CG10400 and ATws_4_CG10590 and ATws_4_CG10720 and ATws_4_CG11260 and AtCg00070 and AtCg00080 and AtCg00220 and AtCg00270 and AtCg00300 and AtCg00550 and AtCg00560 and AtCg00570 and AtCg00580 and AtCg00690 and AtCg00700 and ATws_4_1G15590 and ATws_4_1G43070 and ATws_4_1G60760 and ATws_4_1G71530 and ATws_4_2G14110 and ATws_4_2G29430 and ATws_4_3G30190 and ATws_4_3G46140 and ATws_4_4G15270

630. photosystem II, EC 1.10.3.9
   2 H2O, water [chloroplast] + 4 H+, proton [chloroplast] + 4 Photon [chloroplast] + 2 Plastoquinone-9 [chloroplast] -> O2, oxygen [chloroplast] + 4 H+, proton [thylakoidLumen] + 2 Plastoquinol-9 [chloroplast]
   Genes: ATws_4_CG10290 and ATws_4_CG10590 and ATws_4_CG10830 and ATws_4_CG11260 and AtCg00070 and AtCg00080 and AtCg00220 and AtCg00270 and AtCg00300 and AtCg00550 and AtCg00560 and AtCg00570 and AtCg00580 and AtCg00690 and AtCg00700 and ATws_4_1G15590 and ATws_4_1G43070 and ATws_4_1G60760 and ATws_4_1G71530 and ATws_4_2G14110 and ATws_4_2G29430 and ATws_4_3G30190 and ATws_4_3G46140 and ATws_4_4G15270

631. photosystem II, EC 1.10.3.9
   2 H2O, water [chloroplast] + 4 H+, proton [chloroplast] + 4 Photon [chloroplast] + 2 Plastoquinone-9 [chloroplast] -> O2, oxygen [chloroplast] + 4 H+, proton [thylakoidLumen] + 2 Plastoquinol-9 [chloroplast]
   Genes: ATws_4_CG10030 and ATws_4_CG10400 and ATws_4_CG10820 and ATws_4_CG10830 and AtCg00070 and AtCg00080 and AtCg00220 and AtCg00270 and AtCg00300 and AtCg00550 and AtCg00560 and AtCg00570 and AtCg00580 and AtCg00690 and AtCg00700 and ATws_4_1G15590 and ATws_4_1G43070 and ATws_4_1G60760 and ATws_4_1G71530 and ATws_4_2G14110 and ATws_4_2G29430 and ATws_4_3G30190 and ATws_4_4G28450 and ATws_4_5G64980

632. photosystem II, EC 1.10.3.9
   2 H2O, water [chloroplast] + 4 H+, proton [chloroplast] + 4 Photon [chloroplast] + 2 Plastoquinone-9 [chloroplast] -> O2, oxygen [chloroplast] + 4 H+, proton [thylakoidLumen] + 2 Plastoquinol-9 [chloroplast]
   Genes: ATws_4_CG10240 and ATws_4_CG10710 and ATws_4_CG10720 and ATws_4_CG11260 and AtCg00070 and AtCg00080 and AtCg00220 and AtCg00270 and AtCg00300 and AtCg00550 and AtCg00560 and AtCg00570 and AtCg00580 and AtCg00690 and AtCg00700 and ATws_4_1G15590 and ATws_4_1G43070 and ATws_4_1G60760 and ATws_4_1G71530 and ATws_4_2G14110 and ATws_4_2G29430 and ATws_4_3G30190 and ATws_4_3G46140 and ATws_4_4G15270

633. photosystem II, EC 1.10.3.9
   2 H2O, water [chloroplast] + 4 H+, proton [chloroplast] + 4 Photon [chloroplast] + 2 Plastoquinone-9 [chloroplast] -> O2, oxygen [chloroplast] + 4 H+, proton [thylakoidLumen] + 2 Plastoquinol-9 [chloroplast]
   Genes: ATws_4_CG10240 and ATws_4_CG10590 and ATws_4_CG10830 and ATws_4_CG11260 and AtCg00070 and AtCg00080 and AtCg00220 and AtCg00270 and AtCg00300 and AtCg00550 and AtCg00560 and AtCg00570 and AtCg00580 and AtCg00690 and AtCg00700 and ATws_4_1G15590 and ATws_4_1G43070 and ATws_4_1G60760 and ATws_4_1G71530 and ATws_4_2G14110 and ATws_4_2G29430 and ATws_4_3G30190 and ATws_4_3G46140 and ATws_4_4G15270

634. photosystem II, EC 1.10.3.9
   2 H2O, water [chloroplast] + 4 H+, proton [chloroplast] + 4 Photon [chloroplast] + 2 Plastoquinone-9 [chloroplast] -> O2, oxygen [chloroplast] + 4 H+, proton [thylakoidLumen] + 2 Plastoquinol-9 [chloroplast]
   Genes: ATws_4_CG10290 and ATws_4_CG10590 and ATws_4_CG10720 and ATws_4_CG11260 and AtCg00070 and AtCg00080 and AtCg00220 and AtCg00270 and AtCg00300 and AtCg00550 and AtCg00560 and AtCg00570 and AtCg00580 and AtCg00690 and AtCg00700 and ATws_4_1G15590 and ATws_4_1G43070 and ATws_4_1G60760 and ATws_4_1G71530 and ATws_4_2G14110 and ATws_4_2G29430 and ATws_4_3G30190 and ATws_4_3G46140 and ATws_4_4G15270

635. photosystem II, EC 1.10.3.9
   2 H2O, water [chloroplast] + 4 H+, proton [chloroplast] + 4 Photon [chloroplast] + 2 Plastoquinone-9 [chloroplast] -> O2, oxygen [chloroplast] + 4 H+, proton [thylakoidLumen] + 2 Plastoquinol-9 [chloroplast]
   Genes: ATws_4_CG10240 and ATws_4_CG10590 and ATws_4_CG10720 and ATws_4_CG11260 and AtCg00070 and AtCg00080 and AtCg00220 and AtCg00270 and AtCg00300 and AtCg00550 and AtCg00560 and AtCg00570 and AtCg00580 and AtCg00690 and AtCg00700 and ATws_4_1G15590 and ATws_4_1G43070 and ATws_4_1G60760 and ATws_4_1G71530 and ATws_4_2G14110 and ATws_4_2G29430 and ATws_4_3G30190 and ATws_4_3G46140 and ATws_4_4G15270

636. photosystem II, EC 1.10.3.9
   2 H2O, water [chloroplast] + 4 H+, proton [chloroplast] + 4 Photon [chloroplast] + 2 Plastoquinone-9 [chloroplast] -> O2, oxygen [chloroplast] + 4 H+, proton [thylakoidLumen] + 2 Plastoquinol-9 [chloroplast]
   Genes: ATws_4_CG10180 and ATws_4_CG10400 and ATws_4_CG10820 and ATws_4_CG10830 and AtCg00070 and AtCg00080 and AtCg00220 and AtCg00270 and AtCg00300 and AtCg00550 and AtCg00560 and AtCg00570 and AtCg00580 and AtCg00690 and AtCg00700 and ATws_4_1G15590 and ATws_4_1G43070 and ATws_4_1G60760 and ATws_4_1G71530 and ATws_4_2G14110 and ATws_4_2G29430 and ATws_4_3G30190 and ATws_4_3G46140 and ATws_4_4G15270

637. photosystem II, EC 1.10.3.9
   2 H2O, water [chloroplast] + 4 H+, proton [chloroplast] + 4 Photon [chloroplast] + 2 Plastoquinone-9 [chloroplast] -> O2, oxygen [chloroplast] + 4 H+, proton [thylakoidLumen] + 2 Plastoquinol-9 [chloroplast]
   Genes: ATws_4_CG10110 and ATws_4_CG10400 and ATws_4_CG10820 and ATws_4_CG10830 and AtCg00070 and AtCg00080 and AtCg00220 and AtCg00270 and AtCg00300 and AtCg00550 and AtCg00560 and AtCg00570 and AtCg00580 and AtCg00690 and AtCg00700 and ATws_4_1G15590 and ATws_4_1G43070 and ATws_4_1G60760 and ATws_4_1G71530 and ATws_4_2G14110 and ATws_4_2G29430 and ATws_4_3G30190 and ATws_4_3G46140 and ATws_4_4G15270

638. photosystem II, EC 1.10.3.9
   2 H2O, water [chloroplast] + 4 H+, proton [chloroplast] + 4 Photon [chloroplast] + 2 Plastoquinone-9 [chloroplast] -> O2, oxygen [chloroplast] + 4 H+, proton [thylakoidLumen] + 2 Plastoquinol-9 [chloroplast]
   Genes: ATws_4_CG10180 and ATws_4_CG10400 and ATws_4_CG10720 and ATws_4_CG10820 and AtCg00070 and AtCg00080 and AtCg00220 and AtCg00270 and AtCg00300 and AtCg00550 and AtCg00560 and AtCg00570 and AtCg00580 and AtCg00690 and AtCg00700 and ATws_4_1G15590 and ATws_4_1G43070 and ATws_4_1G60760 and ATws_4_1G71530 and ATws_4_2G14110 and ATws_4_2G29430 and ATws_4_3G30190 and ATws_4_3G46140 and ATws_4_4G15270

639. photosystem II, EC 1.10.3.9
   2 H2O, water [chloroplast] + 4 H+, proton [chloroplast] + 4 Photon [chloroplast] + 2 Plastoquinone-9 [chloroplast] -> O2, oxygen [chloroplast] + 4 H+, proton [thylakoidLumen] + 2 Plastoquinol-9 [chloroplast]
   Genes: ATws_4_CG10180 and ATws_4_CG10400 and ATws_4_CG10710 and ATws_4_CG10830 and AtCg00070 and AtCg00080 and AtCg00220 and AtCg00270 and AtCg00300 and AtCg00550 and AtCg00560 and AtCg00570 and AtCg00580 and AtCg00690 and AtCg00700 and ATws_4_1G15590 and ATws_4_1G43070 and ATws_4_1G60760 and ATws_4_1G71530 and ATws_4_2G14110 and ATws_4_2G29430 and ATws_4_3G30190 and ATws_4_3G46140 and ATws_4_4G15270

640. photosystem II, EC 1.10.3.9
   2 H2O, water [chloroplast] + 4 H+, proton [chloroplast] + 4 Photon [chloroplast] + 2 Plastoquinone-9 [chloroplast] -> O2, oxygen [chloroplast] + 4 H+, proton [thylakoidLumen] + 2 Plastoquinol-9 [chloroplast]
   Genes: ATws_4_CG10180 and ATws_4_CG10290 and ATws_4_CG10820 and ATws_4_CG10830 and AtCg00070 and AtCg00080 and AtCg00220 and AtCg00270 and AtCg00300 and AtCg00550 and AtCg00560 and AtCg00570 and AtCg00580 and AtCg00690 and AtCg00700 and ATws_4_1G15590 and ATws_4_1G43070 and ATws_4_1G60760 and ATws_4_1G71530 and ATws_4_2G14110 and ATws_4_2G29430 and ATws_4_3G30190 and ATws_4_3G46140 and ATws_4_4G15270

641. photosystem II, EC 1.10.3.9
   2 H2O, water [chloroplast] + 4 H+, proton [chloroplast] + 4 Photon [chloroplast] + 2 Plastoquinone-9 [chloroplast] -> O2, oxygen [chloroplast] + 4 H+, proton [thylakoidLumen] + 2 Plastoquinol-9 [chloroplast]
   Genes: ATws_4_CG10030 and ATws_4_CG10400 and ATws_4_CG10820 and ATws_4_CG10830 and AtCg00070 and AtCg00080 and AtCg00220 and AtCg00270 and AtCg00300 and AtCg00550 and AtCg00560 and AtCg00570 and AtCg00580 and AtCg00690 and AtCg00700 and ATws_4_1G15590 and ATws_4_1G43070 and ATws_4_1G60760 and ATws_4_1G71530 and ATws_4_2G14110 and ATws_4_2G29430 and ATws_4_3G30190 and ATws_4_3G46140 and ATws_4_4G15270

642. photosystem II, EC 1.10.3.9
   2 H2O, water [chloroplast] + 4 H+, proton [chloroplast] + 4 Photon [chloroplast] + 2 Plastoquinone-9 [chloroplast] -> O2, oxygen [chloroplast] + 4 H+, proton [thylakoidLumen] + 2 Plastoquinol-9 [chloroplast]
   Genes: ATws_4_CG10180 and ATws_4_CG10240 and ATws_4_CG10820 and ATws_4_CG10830 and AtCg00070 and AtCg00080 and AtCg00220 and AtCg00270 and AtCg00300 and AtCg00550 and AtCg00560 and AtCg00570 and AtCg00580 and AtCg00690 and AtCg00700 and ATws_4_1G15590 and ATws_4_1G43070 and ATws_4_1G60760 and ATws_4_1G71530 and ATws_4_2G14110 and ATws_4_2G29430 and ATws_4_3G30190 and ATws_4_4G28450 and ATws_4_5G64980

643. photosystem II, EC 1.10.3.9
   2 H2O, water [chloroplast] + 4 H+, proton [chloroplast] + 4 Photon [chloroplast] + 2 Plastoquinone-9 [chloroplast] -> O2, oxygen [chloroplast] + 4 H+, proton [thylakoidLumen] + 2 Plastoquinol-9 [chloroplast]
   Genes: ATws_4_CG10180 and ATws_4_CG10240 and ATws_4_CG10820 and ATws_4_CG10830 and AtCg00070 and AtCg00080 and AtCg00220 and AtCg00270 and AtCg00300 and AtCg00550 and AtCg00560 and AtCg00570 and AtCg00580 and AtCg00690 and AtCg00700 and ATws_4_1G15590 and ATws_4_1G43070 and ATws_4_1G60760 and ATws_4_1G71530 and ATws_4_2G14110 and ATws_4_2G29430 and ATws_4_3G30190 and ATws_4_3G46140 and ATws_4_4G15270

644. photosystem II, EC 1.10.3.9
   2 H2O, water [chloroplast] + 4 H+, proton [chloroplast] + 4 Photon [chloroplast] + 2 Plastoquinone-9 [chloroplast] -> O2, oxygen [chloroplast] + 4 H+, proton [thylakoidLumen] + 2 Plastoquinol-9 [chloroplast]
   Genes: ATws_4_CG10110 and ATws_4_CG10400 and ATws_4_CG10720 and ATws_4_CG10820 and AtCg00070 and AtCg00080 and AtCg00220 and AtCg00270 and AtCg00300 and AtCg00550 and AtCg00560 and AtCg00570 and AtCg00580 and AtCg00690 and AtCg00700 and ATws_4_1G15590 and ATws_4_1G43070 and ATws_4_1G60760 and ATws_4_1G71530 and ATws_4_2G14110 and ATws_4_2G29430 and ATws_4_3G30190 and ATws_4_3G46140 and ATws_4_4G15270

645. photosystem II, EC 1.10.3.9
   2 H2O, water [chloroplast] + 4 H+, proton [chloroplast] + 4 Photon [chloroplast] + 2 Plastoquinone-9 [chloroplast] -> O2, oxygen [chloroplast] + 4 H+, proton [thylakoidLumen] + 2 Plastoquinol-9 [chloroplast]
   Genes: ATws_4_CG10110 and ATws_4_CG10400 and ATws_4_CG10710 and ATws_4_CG10830 and AtCg00070 and AtCg00080 and AtCg00220 and AtCg00270 and AtCg00300 and AtCg00550 and AtCg00560 and AtCg00570 and AtCg00580 and AtCg00690 and AtCg00700 and ATws_4_1G15590 and ATws_4_1G43070 and ATws_4_1G60760 and ATws_4_1G71530 and ATws_4_2G14110 and ATws_4_2G29430 and ATws_4_3G30190 and ATws_4_3G46140 and ATws_4_4G15270

646. photosystem II, EC 1.10.3.9
   2 H2O, water [chloroplast] + 4 H+, proton [chloroplast] + 4 Photon [chloroplast] + 2 Plastoquinone-9 [chloroplast] -> O2, oxygen [chloroplast] + 4 H+, proton [thylakoidLumen] + 2 Plastoquinol-9 [chloroplast]
   Genes: ATws_4_CG10110 and ATws_4_CG10290 and ATws_4_CG10820 and ATws_4_CG10830 and AtCg00070 and AtCg00080 and AtCg00220 and AtCg00270 and AtCg00300 and AtCg00550 and AtCg00560 and AtCg00570 and AtCg00580 and AtCg00690 and AtCg00700 and ATws_4_1G15590 and ATws_4_1G43070 and ATws_4_1G60760 and ATws_4_1G71530 and ATws_4_2G14110 and ATws_4_2G29430 and ATws_4_3G30190 and ATws_4_3G46140 and ATws_4_4G15270

647. photosystem II, EC 1.10.3.9
   2 H2O, water [chloroplast] + 4 H+, proton [chloroplast] + 4 Photon [chloroplast] + 2 Plastoquinone-9 [chloroplast] -> O2, oxygen [chloroplast] + 4 H+, proton [thylakoidLumen] + 2 Plastoquinol-9 [chloroplast]
   Genes: ATws_4_CG10180 and ATws_4_CG10400 and ATws_4_CG10710 and ATws_4_CG10720 and AtCg00070 and AtCg00080 and AtCg00220 and AtCg00270 and AtCg00300 and AtCg00550 and AtCg00560 and AtCg00570 and AtCg00580 and AtCg00690 and AtCg00700 and ATws_4_1G15590 and ATws_4_1G43070 and ATws_4_1G60760 and ATws_4_1G71530 and ATws_4_2G14110 and ATws_4_2G29430 and ATws_4_3G30190 and ATws_4_3G46140 and ATws_4_4G15270

648. photosystem II, EC 1.10.3.9
   2 H2O, water [chloroplast] + 4 H+, proton [chloroplast] + 4 Photon [chloroplast] + 2 Plastoquinone-9 [chloroplast] -> O2, oxygen [chloroplast] + 4 H+, proton [thylakoidLumen] + 2 Plastoquinol-9 [chloroplast]
   Genes: ATws_4_CG10180 and ATws_4_CG10290 and ATws_4_CG10720 and ATws_4_CG10820 and AtCg00070 and AtCg00080 and AtCg00220 and AtCg00270 and AtCg00300 and AtCg00550 and AtCg00560 and AtCg00570 and AtCg00580 and AtCg00690 and AtCg00700 and ATws_4_1G15590 and ATws_4_1G43070 and ATws_4_1G60760 and ATws_4_1G71530 and ATws_4_2G14110 and ATws_4_2G29430 and ATws_4_3G30190 and ATws_4_3G46140 and ATws_4_4G15270

649. photosystem II, EC 1.10.3.9
   2 H2O, water [chloroplast] + 4 H+, proton [chloroplast] + 4 Photon [chloroplast] + 2 Plastoquinone-9 [chloroplast] -> O2, oxygen [chloroplast] + 4 H+, proton [thylakoidLumen] + 2 Plastoquinol-9 [chloroplast]
   Genes: ATws_4_CG10180 and ATws_4_CG10290 and ATws_4_CG10710 and ATws_4_CG10830 and AtCg00070 and AtCg00080 and AtCg00220 and AtCg00270 and AtCg00300 and AtCg00550 and AtCg00560 and AtCg00570 and AtCg00580 and AtCg00690 and AtCg00700 and ATws_4_1G15590 and ATws_4_1G43070 and ATws_4_1G60760 and ATws_4_1G71530 and ATws_4_2G14110 and ATws_4_2G29430 and ATws_4_3G30190 and ATws_4_3G46140 and ATws_4_4G15270

650. photosystem II, EC 1.10.3.9
   2 H2O, water [chloroplast] + 4 H+, proton [chloroplast] + 4 Photon [chloroplast] + 2 Plastoquinone-9 [chloroplast] -> O2, oxygen [chloroplast] + 4 H+, proton [thylakoidLumen] + 2 Plastoquinol-9 [chloroplast]
   Genes: ATws_4_CG10180 and ATws_4_CG10400 and ATws_4_CG10590 and ATws_4_CG10830 and AtCg00070 and AtCg00080 and AtCg00220 and AtCg00270 and AtCg00300 and AtCg00550 and AtCg00560 and AtCg00570 and AtCg00580 and AtCg00690 and AtCg00700 and ATws_4_1G15590 and ATws_4_1G43070 and ATws_4_1G60760 and ATws_4_1G71530 and ATws_4_2G14110 and ATws_4_2G29430 and ATws_4_3G30190 and ATws_4_3G46140 and ATws_4_4G15270

651. photosystem II, EC 1.10.3.9
   2 H2O, water [chloroplast] + 4 H+, proton [chloroplast] + 4 Photon [chloroplast] + 2 Plastoquinone-9 [chloroplast] -> O2, oxygen [chloroplast] + 4 H+, proton [thylakoidLumen] + 2 Plastoquinol-9 [chloroplast]
   Genes: ATws_4_CG10110 and ATws_4_CG10240 and ATws_4_CG10820 and ATws_4_CG10830 and AtCg00070 and AtCg00080 and AtCg00220 and AtCg00270 and AtCg00300 and AtCg00550 and AtCg00560 and AtCg00570 and AtCg00580 and AtCg00690 and AtCg00700 and ATws_4_1G15590 and ATws_4_1G43070 and ATws_4_1G60760 and ATws_4_1G71530 and ATws_4_2G14110 and ATws_4_2G29430 and ATws_4_3G30190 and ATws_4_3G46140 and ATws_4_4G15270

652. photosystem II, EC 1.10.3.9
   2 H2O, water [chloroplast] + 4 H+, proton [chloroplast] + 4 Photon [chloroplast] + 2 Plastoquinone-9 [chloroplast] -> O2, oxygen [chloroplast] + 4 H+, proton [thylakoidLumen] + 2 Plastoquinol-9 [chloroplast]
   Genes: ATws_4_CG10030 and ATws_4_CG10400 and ATws_4_CG10720 and ATws_4_CG10820 and AtCg00070 and AtCg00080 and AtCg00220 and AtCg00270 and AtCg00300 and AtCg00550 and AtCg00560 and AtCg00570 and AtCg00580 and AtCg00690 and AtCg00700 and ATws_4_1G15590 and ATws_4_1G43070 and ATws_4_1G60760 and ATws_4_1G71530 and ATws_4_2G14110 and ATws_4_2G29430 and ATws_4_3G30190 and ATws_4_3G46140 and ATws_4_4G15270

653. photosystem II, EC 1.10.3.9
   2 H2O, water [chloroplast] + 4 H+, proton [chloroplast] + 4 Photon [chloroplast] + 2 Plastoquinone-9 [chloroplast] -> O2, oxygen [chloroplast] + 4 H+, proton [thylakoidLumen] + 2 Plastoquinol-9 [chloroplast]
   Genes: ATws_4_CG10110 and ATws_4_CG10400 and ATws_4_CG10720 and ATws_4_CG10820 and AtCg00070 and AtCg00080 and AtCg00220 and AtCg00270 and AtCg00300 and AtCg00550 and AtCg00560 and AtCg00570 and AtCg00580 and AtCg00690 and AtCg00700 and ATws_4_1G15590 and ATws_4_1G43070 and ATws_4_1G60760 and ATws_4_1G71530 and ATws_4_2G14110 and ATws_4_2G29430 and ATws_4_3G30190 and ATws_4_4G28450 and ATws_4_5G64980

654. photosystem II, EC 1.10.3.9
   2 H2O, water [chloroplast] + 4 H+, proton [chloroplast] + 4 Photon [chloroplast] + 2 Plastoquinone-9 [chloroplast] -> O2, oxygen [chloroplast] + 4 H+, proton [thylakoidLumen] + 2 Plastoquinol-9 [chloroplast]
   Genes: ATws_4_CG10030 and ATws_4_CG10400 and ATws_4_CG10710 and ATws_4_CG10830 and AtCg00070 and AtCg00080 and AtCg00220 and AtCg00270 and AtCg00300 and AtCg00550 and AtCg00560 and AtCg00570 and AtCg00580 and AtCg00690 and AtCg00700 and ATws_4_1G15590 and ATws_4_1G43070 and ATws_4_1G60760 and ATws_4_1G71530 and ATws_4_2G14110 and ATws_4_2G29430 and ATws_4_3G30190 and ATws_4_3G46140 and ATws_4_4G15270

655. photosystem II, EC 1.10.3.9
   2 H2O, water [chloroplast] + 4 H+, proton [chloroplast] + 4 Photon [chloroplast] + 2 Plastoquinone-9 [chloroplast] -> O2, oxygen [chloroplast] + 4 H+, proton [thylakoidLumen] + 2 Plastoquinol-9 [chloroplast]
   Genes: ATws_4_CG10030 and ATws_4_CG10290 and ATws_4_CG10820 and ATws_4_CG10830 and AtCg00070 and AtCg00080 and AtCg00220 and AtCg00270 and AtCg00300 and AtCg00550 and AtCg00560 and AtCg00570 and AtCg00580 and AtCg00690 and AtCg00700 and ATws_4_1G15590 and ATws_4_1G43070 and ATws_4_1G60760 and ATws_4_1G71530 and ATws_4_2G14110 and ATws_4_2G29430 and ATws_4_3G30190 and ATws_4_3G46140 and ATws_4_4G15270

656. photosystem II, EC 1.10.3.9
   2 H2O, water [chloroplast] + 4 H+, proton [chloroplast] + 4 Photon [chloroplast] + 2 Plastoquinone-9 [chloroplast] -> O2, oxygen [chloroplast] + 4 H+, proton [thylakoidLumen] + 2 Plastoquinol-9 [chloroplast]
   Genes: ATws_4_CG10180 and ATws_4_CG10240 and ATws_4_CG10720 and ATws_4_CG10820 and AtCg00070 and AtCg00080 and AtCg00220 and AtCg00270 and AtCg00300 and AtCg00550 and AtCg00560 and AtCg00570 and AtCg00580 and AtCg00690 and AtCg00700 and ATws_4_1G15590 and ATws_4_1G43070 and ATws_4_1G60760 and ATws_4_1G71530 and ATws_4_2G14110 and ATws_4_2G29430 and ATws_4_3G30190 and ATws_4_3G46140 and ATws_4_4G15270

657. photosystem II, EC 1.10.3.9
   2 H2O, water [chloroplast] + 4 H+, proton [chloroplast] + 4 Photon [chloroplast] + 2 Plastoquinone-9 [chloroplast] -> O2, oxygen [chloroplast] + 4 H+, proton [thylakoidLumen] + 2 Plastoquinol-9 [chloroplast]
   Genes: ATws_4_CG10180 and ATws_4_CG10240 and ATws_4_CG10710 and ATws_4_CG10830 and AtCg00070 and AtCg00080 and AtCg00220 and AtCg00270 and AtCg00300 and AtCg00550 and AtCg00560 and AtCg00570 and AtCg00580 and AtCg00690 and AtCg00700 and ATws_4_1G15590 and ATws_4_1G43070 and ATws_4_1G60760 and ATws_4_1G71530 and ATws_4_2G14110 and ATws_4_2G29430 and ATws_4_3G30190 and ATws_4_3G46140 and ATws_4_4G15270

658. photosystem II, EC 1.10.3.9
   2 H2O, water [chloroplast] + 4 H+, proton [chloroplast] + 4 Photon [chloroplast] + 2 Plastoquinone-9 [chloroplast] -> O2, oxygen [chloroplast] + 4 H+, proton [thylakoidLumen] + 2 Plastoquinol-9 [chloroplast]
   Genes: ATws_4_CG10110 and ATws_4_CG10400 and ATws_4_CG10710 and ATws_4_CG10720 and AtCg00070 and AtCg00080 and AtCg00220 and AtCg00270 and AtCg00300 and AtCg00550 and AtCg00560 and AtCg00570 and AtCg00580 and AtCg00690 and AtCg00700 and ATws_4_1G15590 and ATws_4_1G43070 and ATws_4_1G60760 and ATws_4_1G71530 and ATws_4_2G14110 and ATws_4_2G29430 and ATws_4_3G30190 and ATws_4_3G46140 and ATws_4_4G15270

659. photosystem II, EC 1.10.3.9
   2 H2O, water [chloroplast] + 4 H+, proton [chloroplast] + 4 Photon [chloroplast] + 2 Plastoquinone-9 [chloroplast] -> O2, oxygen [chloroplast] + 4 H+, proton [thylakoidLumen] + 2 Plastoquinol-9 [chloroplast]
   Genes: ATws_4_CG10110 and ATws_4_CG10290 and ATws_4_CG10720 and ATws_4_CG10820 and AtCg00070 and AtCg00080 and AtCg00220 and AtCg00270 and AtCg00300 and AtCg00550 and AtCg00560 and AtCg00570 and AtCg00580 and AtCg00690 and AtCg00700 and ATws_4_1G15590 and ATws_4_1G43070 and ATws_4_1G60760 and ATws_4_1G71530 and ATws_4_2G14110 and ATws_4_2G29430 and ATws_4_3G30190 and ATws_4_3G46140 and ATws_4_4G15270

660. photosystem II, EC 1.10.3.9
   2 H2O, water [chloroplast] + 4 H+, proton [chloroplast] + 4 Photon [chloroplast] + 2 Plastoquinone-9 [chloroplast] -> O2, oxygen [chloroplast] + 4 H+, proton [thylakoidLumen] + 2 Plastoquinol-9 [chloroplast]
   Genes: ATws_4_CG10110 and ATws_4_CG10290 and ATws_4_CG10710 and ATws_4_CG10830 and AtCg00070 and AtCg00080 and AtCg00220 and AtCg00270 and AtCg00300 and AtCg00550 and AtCg00560 and AtCg00570 and AtCg00580 and AtCg00690 and AtCg00700 and ATws_4_1G15590 and ATws_4_1G43070 and ATws_4_1G60760 and ATws_4_1G71530 and ATws_4_2G14110 and ATws_4_2G29430 and ATws_4_3G30190 and ATws_4_3G46140 and ATws_4_4G15270

661. photosystem II, EC 1.10.3.9
   2 H2O, water [chloroplast] + 4 H+, proton [chloroplast] + 4 Photon [chloroplast] + 2 Plastoquinone-9 [chloroplast] -> O2, oxygen [chloroplast] + 4 H+, proton [thylakoidLumen] + 2 Plastoquinol-9 [chloroplast]
   Genes: ATws_4_CG10110 and ATws_4_CG10400 and ATws_4_CG10590 and ATws_4_CG10830 and AtCg00070 and AtCg00080 and AtCg00220 and AtCg00270 and AtCg00300 and AtCg00550 and AtCg00560 and AtCg00570 and AtCg00580 and AtCg00690 and AtCg00700 and ATws_4_1G15590 and ATws_4_1G43070 and ATws_4_1G60760 and ATws_4_1G71530 and ATws_4_2G14110 and ATws_4_2G29430 and ATws_4_3G30190 and ATws_4_3G46140 and ATws_4_4G15270

662. photosystem II, EC 1.10.3.9
   2 H2O, water [chloroplast] + 4 H+, proton [chloroplast] + 4 Photon [chloroplast] + 2 Plastoquinone-9 [chloroplast] -> O2, oxygen [chloroplast] + 4 H+, proton [thylakoidLumen] + 2 Plastoquinol-9 [chloroplast]
   Genes: ATws_4_CG10030 and ATws_4_CG10240 and ATws_4_CG10820 and ATws_4_CG10830 and AtCg00070 and AtCg00080 and AtCg00220 and AtCg00270 and AtCg00300 and AtCg00550 and AtCg00560 and AtCg00570 and AtCg00580 and AtCg00690 and AtCg00700 and ATws_4_1G15590 and ATws_4_1G43070 and ATws_4_1G60760 and ATws_4_1G71530 and ATws_4_2G14110 and ATws_4_2G29430 and ATws_4_3G30190 and ATws_4_3G46140 and ATws_4_4G15270

663. photosystem II, EC 1.10.3.9
   2 H2O, water [chloroplast] + 4 H+, proton [chloroplast] + 4 Photon [chloroplast] + 2 Plastoquinone-9 [chloroplast] -> O2, oxygen [chloroplast] + 4 H+, proton [thylakoidLumen] + 2 Plastoquinol-9 [chloroplast]
   Genes: ATws_4_CG10180 and ATws_4_CG10290 and ATws_4_CG10710 and ATws_4_CG10720 and AtCg00070 and AtCg00080 and AtCg00220 and AtCg00270 and AtCg00300 and AtCg00550 and AtCg00560 and AtCg00570 and AtCg00580 and AtCg00690 and AtCg00700 and ATws_4_1G15590 and ATws_4_1G43070 and ATws_4_1G60760 and ATws_4_1G71530 and ATws_4_2G14110 and ATws_4_2G29430 and ATws_4_3G30190 and ATws_4_3G46140 and ATws_4_4G15270

664. photosystem II, EC 1.10.3.9
   2 H2O, water [chloroplast] + 4 H+, proton [chloroplast] + 4 Photon [chloroplast] + 2 Plastoquinone-9 [chloroplast] -> O2, oxygen [chloroplast] + 4 H+, proton [thylakoidLumen] + 2 Plastoquinol-9 [chloroplast]
   Genes: ATws_4_CG10110 and ATws_4_CG10400 and ATws_4_CG10710 and ATws_4_CG10830 and AtCg00070 and AtCg00080 and AtCg00220 and AtCg00270 and AtCg00300 and AtCg00550 and AtCg00560 and AtCg00570 and AtCg00580 and AtCg00690 and AtCg00700 and ATws_4_1G15590 and ATws_4_1G43070 and ATws_4_1G60760 and ATws_4_1G71530 and ATws_4_2G14110 and ATws_4_2G29430 and ATws_4_3G30190 and ATws_4_4G28450 and ATws_4_5G64980

665. photosystem II, EC 1.10.3.9
   2 H2O, water [chloroplast] + 4 H+, proton [chloroplast] + 4 Photon [chloroplast] + 2 Plastoquinone-9 [chloroplast] -> O2, oxygen [chloroplast] + 4 H+, proton [thylakoidLumen] + 2 Plastoquinol-9 [chloroplast]
   Genes: ATws_4_CG10180 and ATws_4_CG10400 and ATws_4_CG10590 and ATws_4_CG10720 and AtCg00070 and AtCg00080 and AtCg00220 and AtCg00270 and AtCg00300 and AtCg00550 and AtCg00560 and AtCg00570 and AtCg00580 and AtCg00690 and AtCg00700 and ATws_4_1G15590 and ATws_4_1G43070 and ATws_4_1G60760 and ATws_4_1G71530 and ATws_4_2G14110 and ATws_4_2G29430 and ATws_4_3G30190 and ATws_4_3G46140 and ATws_4_4G15270

666. photosystem II, EC 1.10.3.9
   2 H2O, water [chloroplast] + 4 H+, proton [chloroplast] + 4 Photon [chloroplast] + 2 Plastoquinone-9 [chloroplast] -> O2, oxygen [chloroplast] + 4 H+, proton [thylakoidLumen] + 2 Plastoquinol-9 [chloroplast]
   Genes: ATws_4_CG10180 and ATws_4_CG10290 and ATws_4_CG10590 and ATws_4_CG10830 and AtCg00070 and AtCg00080 and AtCg00220 and AtCg00270 and AtCg00300 and AtCg00550 and AtCg00560 and AtCg00570 and AtCg00580 and AtCg00690 and AtCg00700 and ATws_4_1G15590 and ATws_4_1G43070 and ATws_4_1G60760 and ATws_4_1G71530 and ATws_4_2G14110 and ATws_4_2G29430 and ATws_4_3G30190 and ATws_4_3G46140 and ATws_4_4G15270

667. photosystem II, EC 1.10.3.9
   2 H2O, water [chloroplast] + 4 H+, proton [chloroplast] + 4 Photon [chloroplast] + 2 Plastoquinone-9 [chloroplast] -> O2, oxygen [chloroplast] + 4 H+, proton [thylakoidLumen] + 2 Plastoquinol-9 [chloroplast]
   Genes: ATws_4_CG10110 and ATws_4_CG10240 and ATws_4_CG10720 and ATws_4_CG10820 and AtCg00070 and AtCg00080 and AtCg00220 and AtCg00270 and AtCg00300 and AtCg00550 and AtCg00560 and AtCg00570 and AtCg00580 and AtCg00690 and AtCg00700 and ATws_4_1G15590 and ATws_4_1G43070 and ATws_4_1G60760 and ATws_4_1G71530 and ATws_4_2G14110 and ATws_4_2G29430 and ATws_4_3G30190 and ATws_4_3G46140 and ATws_4_4G15270

668. photosystem II, EC 1.10.3.9
   2 H2O, water [chloroplast] + 4 H+, proton [chloroplast] + 4 Photon [chloroplast] + 2 Plastoquinone-9 [chloroplast] -> O2, oxygen [chloroplast] + 4 H+, proton [thylakoidLumen] + 2 Plastoquinol-9 [chloroplast]
   Genes: ATws_4_CG10110 and ATws_4_CG10240 and ATws_4_CG10710 and ATws_4_CG10830 and AtCg00070 and AtCg00080 and AtCg00220 and AtCg00270 and AtCg00300 and AtCg00550 and AtCg00560 and AtCg00570 and AtCg00580 and AtCg00690 and AtCg00700 and ATws_4_1G15590 and ATws_4_1G43070 and ATws_4_1G60760 and ATws_4_1G71530 and ATws_4_2G14110 and ATws_4_2G29430 and ATws_4_3G30190 and ATws_4_3G46140 and ATws_4_4G15270

669. photosystem II, EC 1.10.3.9
   2 H2O, water [chloroplast] + 4 H+, proton [chloroplast] + 4 Photon [chloroplast] + 2 Plastoquinone-9 [chloroplast] -> O2, oxygen [chloroplast] + 4 H+, proton [thylakoidLumen] + 2 Plastoquinol-9 [chloroplast]
   Genes: ATws_4_CG10030 and ATws_4_CG10400 and ATws_4_CG10710 and ATws_4_CG10720 and AtCg00070 and AtCg00080 and AtCg00220 and AtCg00270 and AtCg00300 and AtCg00550 and AtCg00560 and AtCg00570 and AtCg00580 and AtCg00690 and AtCg00700 and ATws_4_1G15590 and ATws_4_1G43070 and ATws_4_1G60760 and ATws_4_1G71530 and ATws_4_2G14110 and ATws_4_2G29430 and ATws_4_3G30190 and ATws_4_3G46140 and ATws_4_4G15270

670. photosystem II, EC 1.10.3.9
   2 H2O, water [chloroplast] + 4 H+, proton [chloroplast] + 4 Photon [chloroplast] + 2 Plastoquinone-9 [chloroplast] -> O2, oxygen [chloroplast] + 4 H+, proton [thylakoidLumen] + 2 Plastoquinol-9 [chloroplast]
   Genes: ATws_4_CG10030 and ATws_4_CG10290 and ATws_4_CG10720 and ATws_4_CG10820 and AtCg00070 and AtCg00080 and AtCg00220 and AtCg00270 and AtCg00300 and AtCg00550 and AtCg00560 and AtCg00570 and AtCg00580 and AtCg00690 and AtCg00700 and ATws_4_1G15590 and ATws_4_1G43070 and ATws_4_1G60760 and ATws_4_1G71530 and ATws_4_2G14110 and ATws_4_2G29430 and ATws_4_3G30190 and ATws_4_3G46140 and ATws_4_4G15270

671. photosystem II, EC 1.10.3.9
   2 H2O, water [chloroplast] + 4 H+, proton [chloroplast] + 4 Photon [chloroplast] + 2 Plastoquinone-9 [chloroplast] -> O2, oxygen [chloroplast] + 4 H+, proton [thylakoidLumen] + 2 Plastoquinol-9 [chloroplast]
   Genes: ATws_4_CG10030 and ATws_4_CG10290 and ATws_4_CG10710 and ATws_4_CG10830 and AtCg00070 and AtCg00080 and AtCg00220 and AtCg00270 and AtCg00300 and AtCg00550 and AtCg00560 and AtCg00570 and AtCg00580 and AtCg00690 and AtCg00700 and ATws_4_1G15590 and ATws_4_1G43070 and ATws_4_1G60760 and ATws_4_1G71530 and ATws_4_2G14110 and ATws_4_2G29430 and ATws_4_3G30190 and ATws_4_3G46140 and ATws_4_4G15270

672. photosystem II, EC 1.10.3.9
   2 H2O, water [chloroplast] + 4 H+, proton [chloroplast] + 4 Photon [chloroplast] + 2 Plastoquinone-9 [chloroplast] -> O2, oxygen [chloroplast] + 4 H+, proton [thylakoidLumen] + 2 Plastoquinol-9 [chloroplast]
   Genes: ATws_4_CG10180 and ATws_4_CG10240 and ATws_4_CG10710 and ATws_4_CG10720 and AtCg00070 and AtCg00080 and AtCg00220 and AtCg00270 and AtCg00300 and AtCg00550 and AtCg00560 and AtCg00570 and AtCg00580 and AtCg00690 and AtCg00700 and ATws_4_1G15590 and ATws_4_1G43070 and ATws_4_1G60760 and ATws_4_1G71530 and ATws_4_2G14110 and ATws_4_2G29430 and ATws_4_3G30190 and ATws_4_3G46140 and ATws_4_4G15270

673. photosystem II, EC 1.10.3.9
   2 H2O, water [chloroplast] + 4 H+, proton [chloroplast] + 4 Photon [chloroplast] + 2 Plastoquinone-9 [chloroplast] -> O2, oxygen [chloroplast] + 4 H+, proton [thylakoidLumen] + 2 Plastoquinol-9 [chloroplast]
   Genes: ATws_4_CG10030 and ATws_4_CG10400 and ATws_4_CG10590 and ATws_4_CG10830 and AtCg00070 and AtCg00080 and AtCg00220 and AtCg00270 and AtCg00300 and AtCg00550 and AtCg00560 and AtCg00570 and AtCg00580 and AtCg00690 and AtCg00700 and ATws_4_1G15590 and ATws_4_1G43070 and ATws_4_1G60760 and ATws_4_1G71530 and ATws_4_2G14110 and ATws_4_2G29430 and ATws_4_3G30190 and ATws_4_3G46140 and ATws_4_4G15270

674. photosystem II, EC 1.10.3.9
   2 H2O, water [chloroplast] + 4 H+, proton [chloroplast] + 4 Photon [chloroplast] + 2 Plastoquinone-9 [chloroplast] -> O2, oxygen [chloroplast] + 4 H+, proton [thylakoidLumen] + 2 Plastoquinol-9 [chloroplast]
   Genes: ATws_4_CG10180 and ATws_4_CG10240 and ATws_4_CG10590 and ATws_4_CG10830 and AtCg00070 and AtCg00080 and AtCg00220 and AtCg00270 and AtCg00300 and AtCg00550 and AtCg00560 and AtCg00570 and AtCg00580 and AtCg00690 and AtCg00700 and ATws_4_1G15590 and ATws_4_1G43070 and ATws_4_1G60760 and ATws_4_1G71530 and ATws_4_2G14110 and ATws_4_2G29430 and ATws_4_3G30190 and ATws_4_3G46140 and ATws_4_4G15270

675. photosystem II, EC 1.10.3.9
   2 H2O, water [chloroplast] + 4 H+, proton [chloroplast] + 4 Photon [chloroplast] + 2 Plastoquinone-9 [chloroplast] -> O2, oxygen [chloroplast] + 4 H+, proton [thylakoidLumen] + 2 Plastoquinol-9 [chloroplast]
   Genes: ATws_4_CG10110 and ATws_4_CG10290 and ATws_4_CG10820 and ATws_4_CG10830 and AtCg00070 and AtCg00080 and AtCg00220 and AtCg00270 and AtCg00300 and AtCg00550 and AtCg00560 and AtCg00570 and AtCg00580 and AtCg00690 and AtCg00700 and ATws_4_1G15590 and ATws_4_1G43070 and ATws_4_1G60760 and ATws_4_1G71530 and ATws_4_2G14110 and ATws_4_2G29430 and ATws_4_3G30190 and ATws_4_4G28450 and ATws_4_5G64980

676. photosystem II, EC 1.10.3.9
   2 H2O, water [chloroplast] + 4 H+, proton [chloroplast] + 4 Photon [chloroplast] + 2 Plastoquinone-9 [chloroplast] -> O2, oxygen [chloroplast] + 4 H+, proton [thylakoidLumen] + 2 Plastoquinol-9 [chloroplast]
   Genes: ATws_4_CG10110 and ATws_4_CG10290 and ATws_4_CG10710 and ATws_4_CG10720 and AtCg00070 and AtCg00080 and AtCg00220 and AtCg00270 and AtCg00300 and AtCg00550 and AtCg00560 and AtCg00570 and AtCg00580 and AtCg00690 and AtCg00700 and ATws_4_1G15590 and ATws_4_1G43070 and ATws_4_1G60760 and ATws_4_1G71530 and ATws_4_2G14110 and ATws_4_2G29430 and ATws_4_3G30190 and ATws_4_3G46140 and ATws_4_4G15270

677. photosystem II, EC 1.10.3.9
   2 H2O, water [chloroplast] + 4 H+, proton [chloroplast] + 4 Photon [chloroplast] + 2 Plastoquinone-9 [chloroplast] -> O2, oxygen [chloroplast] + 4 H+, proton [thylakoidLumen] + 2 Plastoquinol-9 [chloroplast]
   Genes: ATws_4_CG10110 and ATws_4_CG10400 and ATws_4_CG10590 and ATws_4_CG10720 and AtCg00070 and AtCg00080 and AtCg00220 and AtCg00270 and AtCg00300 and AtCg00550 and AtCg00560 and AtCg00570 and AtCg00580 and AtCg00690 and AtCg00700 and ATws_4_1G15590 and ATws_4_1G43070 and ATws_4_1G60760 and ATws_4_1G71530 and ATws_4_2G14110 and ATws_4_2G29430 and ATws_4_3G30190 and ATws_4_3G46140 and ATws_4_4G15270

Subsystem: Lightreactions